GCA_029023785.1 (dienerlab/2026_strain_course): UTP and CTP dephosphorylation II
Organism: an organism or community that the file does not name
12 reactions and 6 genes.

1. ATP phosphohydrolase (protein-secreting), EC 7.2.2.1
   H2O + ATP → Phosphate + H+ + ADP  (cytosol)
   Genes: CP118955_1_657 or CP118955_1_693 or CP118955_1_1695 or CP118955_1_1941 or CP118955_1_603
   KEGG R00086; MetaNetX MNXR96131

2. UDP phosphohydrolase, EC 3.6.1.6
   H2O + UDP → Phosphate + 2 H+ + UMP  (cytosol)
   Genes: CP118955_1_1695
   KEGG R00155; MetaNetX MNXR101931

3. UTP phosphohydrolase, EC 3.6.1.15
   H2O + UTP → Phosphate + H+ + UDP  (cytosol)
   Genes: CP118955_1_1695
   KEGG R00159; MetaNetX MNXR101933

4. GDP phosphohydrolase, EC 3.6.1.6
   H2O + GDP → Phosphate + 2 H+ + GMP  (cytosol)
   Genes: CP118955_1_1695
   KEGG R00328; MetaNetX MNXR101928

5. GTP phosphohydrolase (vesicle-releasing), EC 3.6.1.15
   H2O + GTP → Phosphate + H+ + GDP  (cytosol)
   Genes: CP118955_1_1695
   KEGG R00335; MetaNetX MNXR102043

6. UTP:ammonia ligase(ADP-forming), EC 6.3.4.2
   ATP + NH3 + UTP → Phosphate + 2 H+ + ADP + CTP  (cytosol)
   Genes: CP118955_1_1844
   KEGG R00571; MetaNetX MNXR96944

7. CTP phosphohydrolase, EC 3.6.1.15
   H2O + CTP → Phosphate + H+ + CDP  (cytosol)
   Genes: CP118955_1_1695
   KEGG R00569; MetaNetX MNXR102045

8. CDP phosphohydrolase, EC 3.6.1.6
   H2O + CDP → Phosphate + 2 H+ + CMP  (cytosol)
   Genes: CP118955_1_1695
   KEGG R00514; MetaNetX MNXR96559

9. UTP:L-glutamine amido-ligase (ADP-forming), EC 6.3.4.2
   H2O + ATP + UTP + L-Glutamine → Phosphate + 2 H+ + ADP + L-Glutamate + CTP  (cytosol)
   Genes: CP118955_1_1844
   KEGG R00573; MetaNetX MNXR96945

10. ITP phosphohydrolase, EC 3.6.1.15
   H2O + ITP → Phosphate + H+ + IDP  (cytosol)
   Genes: CP118955_1_1695
   KEGG R00719; MetaNetX MNXR100892

11. IDP phosphohydrolase, EC 3.6.1.6
   H2O + IDP → Phosphate + 2 H+ + IMP  (cytosol)
   Genes: CP118955_1_1695
   KEGG R00961; MetaNetX MNXR100807

12. dTDP phosphohydrolase, EC 3.6.1.6
   H2O + dTDP → Phosphate + 2 H+ + dTMP  (cytosol)
   Genes: CP118955_1_1695
   KEGG R02092; MetaNetX MNXR97807

Genes: CP118955_1_657, CP118955_1_693, CP118955_1_1695, CP118955_1_1941, CP118955_1_603, CP118955_1_1844